Nucleotide Salvage Pathway in an organism or community that the file does not name
Subsystem of SRR9206471.asm1 (Gibbons-Lab/2021_microbiome_course_data), a genome-scale metabolic model of an organism or community that the file does not name. It holds 120 reactions and 58 genes.
The model file names no subsystems; reactions are grouped by the subsystem or pathway that their identifiers have in BiGG, VMH, KEGG or MetaCyc, so a group may be only a fragment of its pathway.

1. Adenylate kinase, EC 2.7.4.3
   AMP + ATP <=> 2 ADP  (cytosol)
   Genes: k141_103_129

2. Adentylate kinase (GTP), EC 2.7.4.10, 2.7.4.4
   AMP + GTP <=> ADP + GDP  (cytosol)
   Genes: k141_103_129

3. Adenylate cyclase, EC 4.6.1.1
   ATP => CAMP + Diphosphate  (cytosol)

4. 3',5'-cyclic-nucleotide phosphodiesterase, EC 3.1.4.17, 3.1.4.53
   CAMP + H2O => AMP + H+  (cytosol)
   Genes: k141_105_23

5. ADPribose diphosphatase, EC 3.6.1.13
   ADPribose + H2O => AMP + 2 H+ + Alpha-D-Ribose 5-phosphate  (cytosol)
   Genes: k141_78_136

6. AMP nucleosidase, EC 3.2.2.4
   AMP + H2O => Adenine + Alpha-D-Ribose 5-phosphate  (cytosol)
   Genes: k141_98_33

7. Adenine phosphoribosyltransferase, EC 2.4.2.7, 2.4.2.8
   Adenine + 5-Phospho-alpha-D-ribose 1-diphosphate => AMP + Diphosphate  (cytosol)
   Genes: k141_103_130 or k141_107_57 or k141_14_31 or k141_32_41

8. Purine-nucleoside phosphorylase (Adenosine), EC 2.4.2.1
   Adenosine + Phosphate <=> Adenine + Alpha-D-Ribose 1-phosphate  (cytosol)
   Genes: k141_27_6 or k141_47_12

9. Purine-nucleoside phosphorylase (Deoxyadenosine), EC 2.4.2.1
   Deoxyadenosine + Phosphate <=> 2-Deoxy-D-ribose 1-phosphate + Adenine  (cytosol)
   Genes: k141_27_6 or k141_47_12

10. Deoxyuridine phosphorylase, EC 2.4.2.1, 2.4.2.2, 2.4.2.3, 2.4.2.4
   Deoxyuridine + Phosphate <=> 2-Deoxy-D-ribose 1-phosphate + Uracil  (cytosol)
   Genes: k141_27_6 or k141_47_12

11. Purine-nucleoside phosphorylase (Deoxyguanosine), EC 2.4.2.1, 2.4.2.4
   Deoxyguanosine + Phosphate <=> 2-Deoxy-D-ribose 1-phosphate + Guanine  (cytosol)
   Genes: k141_27_6 or k141_47_12

12. Purine-nucleoside phosphorylase (Deoxyinosine), EC 2.4.2.1, 2.4.2.4
   Deoxyinosine + Phosphate <=> 2-Deoxy-D-ribose 1-phosphate + Hypoxanthine  (cytosol)
   Genes: k141_27_6 or k141_47_12

13. Thymidine phosphorylase, EC 2.4.2.2, 2.4.2.4
   Phosphate + Thymidine <=> 2-Deoxy-D-ribose 1-phosphate + Thymine  (cytosol)
   Genes: k141_27_6

14. Hypoxanthine phosphoribosyltransferase (Hypoxanthine), EC 2.4.2.8
   Hypoxanthine + 5-Phospho-alpha-D-ribose 1-diphosphate => IMP + Diphosphate  (cytosol)
   Genes: k141_103_130

15. 5'-nucleotidase (IMP), EC 3.1.3.5, 3.1.3.99
   H2O + IMP => Inosine + Phosphate  (cytosol)
   Genes: k141_145_7

16. Purine-nucleoside phosphorylase (Inosine), EC 2.4.2.1, 2.4.2.15
   Inosine + Phosphate <=> Hypoxanthine + Alpha-D-Ribose 1-phosphate  (cytosol)
   Genes: k141_27_6 or k141_47_12

17. Purine-nucleoside phosphorylase (Guanosine), EC 2.4.2.1, 2.4.2.15
   Guanosine + Phosphate <=> Guanine + Alpha-D-Ribose 1-phosphate  (cytosol)
   Genes: k141_27_6 or k141_47_12

18. Guanine deaminase, EC 3.5.4.3
   Guanine + H2O + H+ => Ammonium + Xanthine  (cytosol)
   Genes: k141_41_27

19. Purine-nucleoside phosphorylase (Xanthosine), EC 2.4.2.-, 2.4.2.1
   Phosphate + Xanthosine <=> Alpha-D-Ribose 1-phosphate + Xanthine  (cytosol)
   Genes: k141_27_6

20. Xanthine phosphoribosyltransferase, EC 2.4.2.22, 2.4.2.8
   5-Phospho-alpha-D-ribose 1-diphosphate + Xanthine => Diphosphate + Xanthosine 5'-phosphate  (cytosol)
   Genes: k141_103_130 or k141_107_57

21. 5'-nucleotidase (XMP), EC 3.1.3.5
   H2O + Xanthosine 5'-phosphate => Phosphate + Xanthosine  (cytosol)
   Genes: k141_145_7 or k141_146_26

22. Guanine phosphoribosyltransferase, EC 2.4.2.22, 2.4.2.7, 2.4.2.8
   Guanine + 5-Phospho-alpha-D-ribose 1-diphosphate => GMP + Diphosphate  (cytosol)
   Genes: k141_103_130 or k141_14_31 or k141_32_41

23. Guanylate kinase (GMP:ATP), EC 2.7.4.8
   ATP + GMP <=> ADP + GDP  (cytosol)
   Genes: k141_27_71

24. 5'-nucleotidase (GMP), EC 3.1.3.5
   GMP + H2O => Guanosine + Phosphate  (cytosol)
   Genes: k141_145_7 or k141_146_26

25. Dihydrouracil dehydrogenase (NAD), EC 1.3.1.1
   5,6-dihydrouracil + NAD+ <=> H+ + NADH + Uracil  (cytosol)
   Genes: k141_83_30

26. Uracil phosphoribosyltransferase, EC 2.4.2.9
   5-Phospho-alpha-D-ribose 1-diphosphate + Uracil => Diphosphate + UMP  (cytosol)
   Genes: k141_144_50

27. 5'-nucleotidase (UMP), EC 3.1.3.5
   H2O + UMP => Phosphate + Uridine  (cytosol)
   Genes: k141_145_7 or k141_146_26

28. Uridine kinase  ATPUridine, EC 2.7.1.213, 2.7.1.48
   ATP + Uridine => ADP + H+ + UMP  (cytosol)
   Genes: k141_155_66 or k141_8_45

29. UMP kinase, EC 2.7.4.14, 2.7.4.22, 2.7.4.4
   ATP + UMP <=> ADP + UDP  (cytosol)
   Genes: k141_116_9 or k141_27_115 or k141_83_28 or (k141_116_9 and k141_27_115)

30. Uridine kinase (GTP:Uridine), EC 2.7.1.48
   GTP + Uridine => GDP + H+ + UMP  (cytosol)
   Genes: k141_155_66 or k141_8_45

31. Ap4A synthetase, EC 2.7.7
   2 ATP + H+ => P1,P4-Bis(5'-adenosyl) tetraphosphate + Diphosphate  (cytosol)
   Genes: k141_153_22 or k141_27_178

32. Ap4A hydrolase, EC 3.6.1.41
   P1,P4-Bis(5'-adenosyl) tetraphosphate + H2O => 2 ADP + 2 H+  (cytosol)

33. ATP amine hydrolysis (spontaneous), EC 3.5.4.17, 3.5.4.18
   ATP + H2O + H+ => ITP + Ammonium  (cytosol)
   Genes: none (spontaneous)

34. Adentylate kinase (ITP)
   AMP + ITP <=> ADP + IDP  (cytosol)
   Genes: k141_103_129

35. Nucleoside-triphosphatase (ITP), EC 3.6.1.5
   H2O + ITP => H+ + IDP + Phosphate  (cytosol)
   Genes: k141_116_6

36. Nucleoside triphosphate pyrophosphorylase (itp), EC 3.6.1.-, 3.6.1.8, 3.6.1.9
   H2O + ITP => H+ + IMP + Diphosphate  (cytosol)
   Genes: k141_5_3 or k141_9_4

37. Cytosine deaminase, EC 3.5.4.1
   Cytosine + H2O + H+ => Ammonium + Uracil  (cytosol)
   Genes: k141_116_17

38. Cytidylate kinase (CMP), EC 2.7.4.14, 2.7.4.25
   ATP + CMP <=> ADP + CDP  (cytosol)
   Genes: k141_27_115 or k141_83_28

39. Nucleoside-diphosphate kinase (ATP:CDP), EC 2.7.4.6
   ATP + CDP <=> ADP + CTP  (cytosol)
   Genes: k141_103_129 or k141_135_1

40. Nucleoside-triphosphatase (CTP), EC 3.6.1.15, 3.6.1.5
   CTP + H2O => CDP + H+ + Phosphate  (cytosol)
   Genes: k141_116_6

41. Pyruvate kinase(4), EC 2.7.1.40
   CDP + H+ + Phosphoenolpyruvate => CTP + Pyruvate  (cytosol)
   Genes: k141_78_93

42. Nucleoside triphosphate pyrophosphorylase (ctp), EC 3.6.1.65, 3.6.1.8, 3.6.1.9
   CTP + H2O => CMP + H+ + Diphosphate  (cytosol)
   Genes: k141_9_4

43. Ribonucleoside triphosphate reductase  CTP, EC 1.17.4.2
   CTP + Reduced thioredoxin => DCTP + H2O + Oxidized thioredoxin  (cytosol)
   Genes: k141_116_22 or k141_27_61

44. DCTP deaminase, EC 3.5.4.13
   DCTP + H2O + H+ => DUTP + Ammonium  (cytosol)
   Genes: k141_83_7

45. DUTP diphosphatase, EC 3.6.1.-, 3.6.1.23, 3.6.1.9
   DUTP + H2O => DUMP + H+ + Diphosphate  (cytosol)
   Genes: k141_37_170 or k141_9_4

46. 5'-nucleotidase (dUMP), EC 3.1.3.5, 3.1.3.89
   DUMP + H2O => Deoxyuridine + Phosphate  (cytosol)
   Genes: k141_146_26

47. Deoxyuridine kinase (ATP:Deoxyuridine), EC 2.7.1.145, 2.7.1.21
   ATP + Deoxyuridine => ADP + DUMP + H+  (cytosol)
   Genes: k141_63_9

48. Thymidylate synthase, EC 2.1.1.45
   DUMP + 5,10-Methylenetetrahydrofolate => 7,8-Dihydrofolate + DTMP  (cytosol)
   Genes: k141_27_102

49. DTMP kinase, EC 2.7.4.12, 2.7.4.13, 2.7.4.9
   ATP + DTMP <=> ADP + DTDP  (cytosol)

50. Nucleoside-diphosphate kinase (ATP:dTDP), EC 2.7.4.6
   ATP + DTDP <=> ADP + DTTP  (cytosol)
   Genes: k141_103_129 or k141_135_1

51. Nucleoside triphosphate pyrophosphorylase (dttp), EC 3.6.1.19, 3.6.1.9
   DTTP + H2O => DTMP + H+ + Diphosphate  (cytosol)
   Genes: k141_23_18 or k141_9_4

52. 5'-nucleotidase (dTMP), EC 3.1.3.35, 3.1.3.5, 3.1.3.89
   DTMP + H2O => Phosphate + Thymidine  (cytosol)
   Genes: k141_145_7 or k141_146_26

53. Thymidine kinase (ATP:thymidine), EC 2.7.1.145, 2.7.1.21
   ATP + Thymidine => ADP + DTMP + H+  (cytosol)
   Genes: k141_63_9

54. Uridylate kinase (dUMP), EC 2.7.4.13, 2.7.4.4, 2.7.4.9
   ATP + DUMP <=> ADP + DUDP  (cytosol)
   Genes: k141_116_9 or k141_27_115

55. Nucleoside-diphosphate kinase (ATP:dUDP), EC 2.7.4.6
   ATP + DUDP <=> ADP + DUTP  (cytosol)
   Genes: k141_103_129 or k141_135_1

56. Nucleoside-diphosphate kinase (ATP:dCDP), EC 2.7.4.6
   ATP + DCDP <=> ADP + DCTP  (cytosol)
   Genes: k141_103_129 or k141_135_1

57. Nucleoside triphosphate pyrophosphorylase (dctp), EC 3.6.1.12, 3.6.1.65, 3.6.1.9
   DCTP + H2O => DCMP + H+ + Diphosphate  (cytosol)
   Genes: k141_9_4

58. Cytidylate kinase (dCMP), EC 2.7.4.13, 2.7.4.14, 2.7.4.25
   ATP + DCMP <=> ADP + DCDP  (cytosol)
   Genes: k141_27_115

59. 5'-nucleotidase (dCMP), EC 3.1.3.5, 3.1.3.89
   DCMP + H2O => Deoxycytidine + Phosphate  (cytosol)
   Genes: k141_145_7 or k141_146_26

60. Deoxycytidine deaminase, EC 3.5.4.5
   Deoxycytidine + H2O + H+ => Deoxyuridine + Ammonium  (cytosol)
   Genes: k141_83_7

61. Ribonucleoside-triphosphate reductase (CTP) (flavodoxin)
   CTP + Flavodoxin (reduced) - obsolete => DCTP + Flavodoxin (oxidized) - obsolete + H2O  (cytosol)
   Genes: (k141_153_73 and k141_27_61) or (k141_27_61 and k141_41_22)

62. Ribonucleoside-diphosphate reductase (CDP), EC 1.17.4.1
   CDP + Reduced thioredoxin => DCDP + H2O + Oxidized thioredoxin  (cytosol)
   Genes: k141_116_22 or k141_155_42 or k141_27_194 or k141_27_24 or k141_7_10

63. Diguanylate cyclase
   2 GTP => Cyclic diguanosine monophosphate + 2 Diphosphate  (cytosol)
   Genes: k141_121_22 or k141_6_13 or k141_92_9 or k141_93_4

64. GTP diphosphohydrolase, EC 3.6.1.5
   GTP + 2 H2O => GMP + 2 H+ + 2 Phosphate  (cytosol)
   Genes: k141_145_12

65. GTP amine hydrolysis (spontaneous)
   GTP + H2O + H+ => Ammonium + XTP  (cytosol)
   Genes: none (spontaneous)

66. Nucleoside triphosphate pyrophosphorylase (xtp), EC 3.6.1.-, 3.6.1.66
   H2O + XTP => H+ + Diphosphate + Xanthosine 5'-phosphate  (cytosol)
   Genes: k141_5_3 or k141_9_4

67. Guanylate cyclase, EC 4.6.1.1, 4.6.1.2
   GTP => 3',5'-Cyclic GMP + Diphosphate  (cytosol)
   Genes: k141_153_66

68. 3',5'-cyclic-nucleotide phosphodiesterase, EC 3.1.4.17, 3.1.4.35
   3',5'-Cyclic GMP + H2O => GMP + H+  (cytosol)
   Genes: k141_105_23

69. Linear diguanylate phosphodiesterase
   5-Phosphoguanylyl(3->5)guanosine + H2O => 2 GMP + H+  (cytosol)

70. Nucleoside-diphosphate kinase (ATP:GDP), EC 2.7.4.6
   ATP + GDP <=> ADP + GTP  (cytosol)
   Genes: k141_103_129 or k141_135_1

71. Nucleoside-diphosphate kinase (ATP:UDP), EC 2.7.4.6
   ATP + UDP <=> ADP + UTP  (cytosol)
   Genes: k141_103_129 or k141_135_1

72. Nucleoside triphosphate pyrophosphorylase (utp), EC 3.6.1.8, 3.6.1.9
   H2O + UTP => H+ + Diphosphate + UMP  (cytosol)
   Genes: k141_23_18 or k141_9_4

73. Ribonucleoside triphosphate reductase  UTP, EC 1.17.4.2
   Reduced thioredoxin + UTP => DUTP + H2O + Oxidized thioredoxin  (cytosol)
   Genes: k141_116_22 or k141_27_61

74. Ribonucleoside-triphosphate reductase (UTP) (flavodoxin)
   Flavodoxin (reduced) - obsolete + UTP => DUTP + Flavodoxin (oxidized) - obsolete + H2O  (cytosol)
   Genes: (k141_153_73 and k141_27_61) or (k141_27_61 and k141_41_22)

75. Nicotinate-nucleotide adenylyltransferase, EC 2.7.7.1, 2.7.7.18
   ATP + H+ + Nicotinate D-ribonucleotide <=> Deamino-NAD+ + Diphosphate  (cytosol)
   Genes: k141_27_72

76. 5'-nucleotidase (XMP), EC 3.1.3.5
   H2O + Xanthosine 5'-phosphate => Phosphate + Xanthosine  (periplasm)
   Genes: k141_8_70

77. 5'-nucleotidase (IMP), EC 3.1.3.5, 3.1.3.99
   H2O + IMP => Inosine + Phosphate  (periplasm)
   Genes: k141_8_70

78. 5'-nucleotidase (dIMP) (periplasm)
   DIMP C10H12N4O7P + H2O => Deoxyinosine + Phosphate  (periplasm)
   Genes: k141_8_70

79. 5'-nucleotidase (dUMP), EC 3.1.3.5, 3.1.3.89
   DUMP + H2O => Deoxyuridine + Phosphate  (periplasm)
   Genes: k141_8_70

80. 5'-nucleotidase (UMP), EC 3.1.3.5
   H2O + UMP => Phosphate + Uridine  (periplasm)
   Genes: k141_8_70

81. 5'-nucleotidase (dCMP), EC 3.1.3.5, 3.1.3.89
   DCMP + H2O => Deoxycytidine + Phosphate  (periplasm)
   Genes: k141_8_70

82. 5'-nucleotidase (CMP), EC 3.1.3.5, 3.1.3.91
   CMP + H2O => Cytidine + Phosphate  (cytosol)
   Genes: k141_145_7 or k141_146_26

83. ATP:cytidine 5'-phosphotransferase, EC 2.7.1.213, 2.7.1.48
   ATP + Cytidine => ADP + CMP + H+  (cytosol)
   Genes: k141_155_66 or k141_8_45

84. Cytidine kinase (GTP), EC 2.7.1.213, 2.7.1.48
   Cytidine + GTP => CMP + GDP + H+  (cytosol)
   Genes: k141_155_66 or k141_8_45

85. 5'-nucleotidase (CMP), EC 3.1.3.5, 3.1.3.91
   CMP + H2O => Cytidine + Phosphate  (periplasm)
   Genes: k141_8_70

86. 5'-nucleotidase (dTMP), EC 3.1.3.35, 3.1.3.5, 3.1.3.89
   DTMP + H2O => Phosphate + Thymidine  (periplasm)
   Genes: k141_8_70

87. 5'-nucleotidase (dAMP), EC 3.1.3.5, 3.1.3.89
   DAMP + H2O => Deoxyadenosine + Phosphate  (periplasm)
   Genes: k141_8_70

88. 5'-nucleotidase (AMP), EC 3.1.3.5
   AMP + H2O => Adenosine + Phosphate  (cytosol)
   Genes: k141_145_7 or k141_146_26

89. Adenosine deaminase, EC 3.5.4.4
   Adenosine + H2O + H+ => Inosine + Ammonium  (cytosol)
   Genes: k141_116_17

90. Adenosine kinase, EC 2.7.1.20, 2.7.1.74
   Adenosine + ATP => ADP + AMP + H+  (cytosol)
   Genes: k141_103_129 or k141_144_58

91. 5'-nucleotidase (AMP), EC 3.1.3.5
   AMP + H2O => Adenosine + Phosphate  (periplasm)
   Genes: k141_8_70

92. 5'-nucleotidase (dGMP), EC 3.1.3.5, 3.1.3.89
   DGMP + H2O => Deoxyguanosine + Phosphate  (periplasm)
   Genes: k141_8_70

93. 5'-nucleotidase (GMP), EC 3.1.3.5
   GMP + H2O => Guanosine + Phosphate  (periplasm)
   Genes: k141_8_70

94. Nucleoside-triphosphatase (GTP), EC 3.6.1.15, 3.6.1.5, 3.6.5.1, 3.6.5.2, 3.6.5.3, 3.6.5.4, 3.6.5.5, 3.6.5.6
   GTP + H2O => GDP + H+ + Phosphate  (cytosol)
   Genes: k141_116_6 or k141_144_45 or k141_18_74 or k141_37_136 or k141_63_3 or (k141_144_45 and k141_27_211 and k141_5_3 and k141_77_16)

95. Nucleoside triphosphate pyrophosphorylase (gtp), EC 3.6.1.-, 3.6.1.8, 3.6.1.9
   GTP + H2O => GMP + H+ + Diphosphate  (cytosol)
   Genes: k141_78_136 or k141_9_4

96. Nucleoside triphosphate pyrophosphorylase (atp), EC 3.6.1.8, 3.6.1.9
   ATP + H2O => AMP + H+ + Diphosphate  (cytosol)
   Genes: k141_9_4

97. Nucleoside triphosphate tripolyhydrolase
   GTP + H2O => Guanosine + Inorganic triphosphate  (cytosol)
   Genes: k141_37_169

98. Pyruvate kinase(2), EC 2.7.1.40
   H+ + Phosphoenolpyruvate + UDP => Pyruvate + UTP  (cytosol)
   Genes: k141_78_93

99. Pyruvate kinase(3), EC 2.7.1.40
   GDP + H+ + Phosphoenolpyruvate => GTP + Pyruvate  (cytosol)
   Genes: k141_78_93

100. Ribonucleoside-diphosphate reductase (ADP), EC 1.17.4.1
   ADP + Reduced thioredoxin => DADP + H2O + Oxidized thioredoxin  (cytosol)
   Genes: k141_116_22 or k141_155_42 or k141_27_194 or k141_27_24 or k141_7_10

101. Deoxyadenylate kinase, EC 2.7.4.11, 2.7.4.13, 2.7.4.3
   ATP + DAMP <=> ADP + DADP  (cytosol)
   Genes: k141_103_129

102. Nucleoside-diphosphate kinase (ATP:dADP), EC 2.7.4.6
   ATP + DADP <=> ADP + DATP  (cytosol)
   Genes: k141_103_129 or k141_135_1

103. DATP amine hydrolysis (spontaneous)
   DATP + H2O + H+ => DITP(4-) + Ammonium  (cytosol)
   Genes: none (spontaneous)

104. Nucleoside-triphosphatase (dITP)
   DITP(4-) + H2O => DIDP; 2'-deoxyinosine-5'-diphosphate(3-) + H+ + Phosphate  (cytosol)
   Genes: k141_5_3

105. Nucleoside triphosphate pyrophosphorylase (ditp), EC 3.6.1.-, 3.6.1.66
   DITP(4-) + H2O => DIMP C10H12N4O7P + H+ + Diphosphate  (cytosol)
   Genes: k141_5_3 or k141_9_4

106. 5'-nucleotidase (dIMP)
   DIMP C10H12N4O7P + H2O => Deoxyinosine + Phosphate  (cytosol)

107. Nucleoside triphosphate pyrophosphorylase (datp), EC 3.6.1.19, 3.6.1.9
   DATP + H2O => DAMP + H+ + Diphosphate  (cytosol)
   Genes: k141_9_4

108. 5'-nucleotidase (dAMP), EC 3.1.3.5, 3.1.3.89
   DAMP + H2O => Deoxyadenosine + Phosphate  (cytosol)
   Genes: k141_145_7 or k141_146_26 or k141_8_70

109. Deoxyadenosine deaminase, EC 3.5.4.4
   Deoxyadenosine + H2O + H+ => Deoxyinosine + Ammonium  (cytosol)
   Genes: k141_116_17

110. Ribonucleoside-diphosphate reductase (GDP), EC 1.17.4.1
   GDP + Reduced thioredoxin => DGDP + H2O + Oxidized thioredoxin  (cytosol)
   Genes: k141_116_22 or k141_155_42 or k141_27_194 or k141_27_24 or k141_7_10

111. Deoxyguanylate kinase (dGMP:ATP), EC 2.7.4.12, 2.7.4.13, 2.7.4.8
   ATP + DGMP <=> ADP + DGDP  (cytosol)
   Genes: k141_27_71

112. Nucleoside-diphosphate kinase (ATP:dGDP), EC 2.7.4.6
   ATP + DGDP <=> ADP + DGTP  (cytosol)
   Genes: k141_103_129 or k141_135_1

113. Nucleoside triphosphate pyrophosphorylase (dgtp), EC 3.6.1.-, 3.6.1.19, 3.6.1.9
   DGTP + H2O => DGMP + H+ + Diphosphate  (cytosol)
   Genes: k141_78_136 or k141_9_4

114. 5'-nucleotidase (dGMP), EC 3.1.3.5, 3.1.3.89
   DGMP + H2O => Deoxyguanosine + Phosphate  (cytosol)
   Genes: k141_145_7 or k141_146_26

115. Nucleoside triphosphate tripolyhydrolase, EC 3.1.5.1
   DGTP + H2O => Deoxyguanosine + Inorganic triphosphate  (cytosol)
   Genes: k141_37_169

116. Ribonucleoside-diphosphate reductase (UDP), EC 1.17.4.1
   Reduced thioredoxin + UDP => DUDP + H2O + Oxidized thioredoxin  (cytosol)
   Genes: k141_116_22 or k141_155_42 or k141_27_194 or k141_27_24 or k141_7_10

117. Ribonucleoside triphosphate reductase  ATP, EC 1.17.4.2
   ATP + Reduced thioredoxin => DATP + H2O + Oxidized thioredoxin  (cytosol)
   Genes: k141_116_22 or k141_27_61

118. Ribonucleoside-triphosphate reductase (ATP) (flavodoxin)
   ATP + Flavodoxin (reduced) - obsolete => DATP + Flavodoxin (oxidized) - obsolete + H2O  (cytosol)
   Genes: (k141_153_73 and k141_27_61) or (k141_27_61 and k141_41_22)

119. Ribonucleoside triphosphate reductase  GTP, EC 1.17.4.2
   GTP + Reduced thioredoxin => DGTP + H2O + Oxidized thioredoxin  (cytosol)
   Genes: k141_116_22 or k141_27_61

120. Ribonucleoside-triphosphate reductase (GTP) (flavodoxin)
   Flavodoxin (reduced) - obsolete + GTP => DGTP + Flavodoxin (oxidized) - obsolete + H2O  (cytosol)
   Genes: (k141_153_73 and k141_27_61) or (k141_27_61 and k141_41_22)